Cardiolipin Biosynthesis CL(22:6(4Z,7Z,10Z,13Z,16Z,19Z)/22:6(4Z,7Z,10Z,13Z,16Z,19Z)/16:0/22:5(7Z,10Z,13Z,16Z,19Z)) (SMP0344807)

Organism: Mus musculus
Category: Metabolite Pathway / Metabolic

Description
Cardiolipin (CL) is an important component of the inner mitochondrial membrane where it constitutes about 20% of the total lipid composition. It is essential for the optimal function of numerous enzymes that are involved in mitochondrial energy metabolism (Wikipedia). Cardiolipin biosynthesis occurs mainly in the mitochondria, but there also exists an alternative synthesis route for CDP-diacylglycerol that takes place in the endoplasmic reticulum. This second route may supplement this pathway. All membrane-localized enzymes are coloured dark green in the image. First, dihydroxyacetone phosphate (or glycerone phosphate) from glycolysis is used by the cytosolic enzyme glycerol-3-phosphate dehydrogenase [NAD(+)] to synthesize sn-glycerol 3-phosphate. Second, the mitochondrial outer membrane enzyme glycerol-3-phosphate acyltransferase esterifies an acyl-group to the sn-1 position of sn-glycerol 3-phosphate to form 1-acyl-sn-glycerol 3-phosphate (lysophosphatidic acid or LPA). Third, the enzyme 1-acyl-sn-glycerol-3-phosphate acyltransferase converts LPA into phosphatidic acid (PA or 1,2-diacyl-sn-glycerol 3-phosphate) by esterifying an acyl-group to the sn-2 position of the glycerol backbone. PA is then transferred to the inner mitochondrial membrane to continue cardiolipin synthesis. Fourth, magnesium-dependent phosphatidate cytidylyltransferase catalyzes the conversion of PA into CDP-diacylglycerol. Fifth, CDP-diacylglycerol--glycerol-3-phosphate 3-phosphatidyltransferase synthesizes phosphatidylglycerophosphate (PGP). Sixth, phosphatidylglycerophosphatase and protein-tyrosine phosphatase dephosphorylates PGP to form phosphatidylglycerol (PG). Last, cardiolipin synthase catalyzes the synthesis of cardiolipin by transferring a phosphatidyl group from a second CDP-diacylglycerol to PG. It requires a divalent metal cation cofactor.

References
PMID 3027100, PMID 3755721, PMID 3015943, PMID 1721057, PMID 16682971, PMID 16141072